AGORA2 Klebsiella pneumoniae subsp pneumoniae KPNIH5: Unassigned
Organism: Klebsiella pneumoniae subsp pneumoniae KPNIH5
6 reactions and 14 genes.
Reactions are grouped by the subsystem they have in other AGORA2 strains.

1. Oxaloacetate Decarboxylase (OAADC), EC 1.1.1.38, 1.1.1.40, 4.1.1.-, 4.1.1.3
   proton + Oxaloacetate => Carbon dioxide + Pyruvate  (cytoplasm)
   Genes: KPNIH5_RS21965 or KPNIH5_RS21960 or KPNIH5_RS21955

2. Propanoate:CoA ligase (AMP-forming) irreversible (r0318i)
   ATP + proton + Propionate => Propinol adenylate + Diphosphate  (cytoplasm)
   Genes: WP_002885145.1 or KPNIH5_RS14785

3. Propinol Adenylate:Coa Ligase (AMP-Forming) Ec:6.2.1.17 Ec:6.2.1.1 (r0220)
   Propinol adenylate + Coenzyme A <=> AMP + proton + Propanoyl-CoA  (cytoplasm)
   Genes: KPNIH5_RS14785 or WP_002885145.1

4. ATP:(R)-Glycerate 3-Phosphotransferase Ec:2.7.1.31 (r0339)
   ATP + D-glycerate => 3-Phospho-D-glycerate + ADP + proton  (cytoplasm)
   Genes: KPNIH5_RS11825 or KPNIH5_RS16675 or KPNIH5_RS17470 or WP_002904836.1 or WP_002915222.1 or WP_002907739.1 or KPNIH5_RS09680 or KPNIH5_RS10200

5. Isocitrate:NADP+ Oxidoreductase (Decarboxylating) Ec:1.1.1.42 (r0422)
   Isocitrate + Nicotinamide adenine dinucleotide phosphate <=> oxalatosuccinate(3-) + proton + Nicotinamide adenine dinucleotide phosphate - reduced  (cytoplasm)
   Genes: KPNIH5_RS23950

6. Oxalosuccinate:NADP+ Oxidoreductase (Decarboxylating) Ec:1.1.1.42 (r0082)
   oxalatosuccinate(3-) + proton => 2-Oxoglutarate + Carbon dioxide  (cytoplasm)
   Genes: KPNIH5_RS23950

Genes: KPNIH5_RS21965, KPNIH5_RS21960, KPNIH5_RS21955, KPNIH5_RS23950, KPNIH5_RS14785, WP_002885145.1, KPNIH5_RS11825, KPNIH5_RS16675, KPNIH5_RS17470, WP_002904836.1, WP_002915222.1, WP_002907739.1, KPNIH5_RS09680, KPNIH5_RS10200